AGORA2 Cutibacterium acnes HL096PA3: Inositol phosphate metabolism
Organism: Cutibacterium acnes HL096PA3
9 reactions and 15 genes.

reaction | equation | compartment | EC | gene rule | PMID
INS2D: inositol 2 dehydrogenase | myo-inositol + Nicotinamide adenine dinucleotide → 2-Inosose + proton + Nicotinamide adenine dinucleotide - reduced | cytosol | 1.1.1.18 | (HMPREF9337_RS03070 or HMPREF9337_RS03110 or HMPREF9337_RS03085 or WP_002516633.1) or WP_002516663.1 | -
2INSD: 2-Inosose dehydratase | 2-Inosose → D-2,3-Diketo 4-deoxy-epi-inositol + Water | cytosol | 4.2.1.44 | WP_002516737.1 or HMPREF9337_RS03105 | -
DKDID: D-2,3-Diketo 4-deoxy-epi-inositol dehydratase | D-2,3-Diketo 4-deoxy-epi-inositol + Water → 2-deoxy-5-keto-D-gluconic acid + proton | cytosol | 3.7.1 | HMPREF9337_RS03050 | -
5DGCLURI: 5-deoxy-glucuronate isomerase (EC 5.3.1.-) | 5-Deoxy glucuronic acid ⇌ 2-deoxy-5-keto-D-gluconic acid | cytosol | 5.3.1.30 | WP_002516676.1 or HMPREF9337_RS03045 | -
D5KGK: 2-Deoxy-5-Keto-D-gluconate kinase | ATP + 2-deoxy-5-keto-D-gluconic acid → ADP + 6-phosphonato-5-dehydro-2-deoxy-D-gluconate(3-) + proton | cytosol | 2.7.1.92 | (HMPREF9337_RS03045 or WP_002516676.1) and HMPREF9337_RS03035 | -
D5KGPA: 2-Deoxy-5-keto-D-gluconate 6-phosphate aldolase | 6-phosphonato-5-dehydro-2-deoxy-D-gluconate(3-) → Dihydroxyacetone phosphate + 3-oxopropanoate | cytosol | 4.1.2.29 | HMPREF9337_RS03040 | -
DKDID2: D-2,3-Dikety 4-deoxy-epi-inisitol dehydratase | D-2,3-Diketo 4-deoxy-epi-inositol + Water → 5-Deoxy glucuronic acid + proton | cytosol | 3.7.1.22 | HMPREF9337_RS03050 or HMPREF9337_RS02865 | -
MINOHPPH: myo-Inositol-hexakisphosphate 6-phosphohydrolase | Water + myo-inositol hexakisphosphate(12-) ⇌ myo-inositol 1,3,4,5,6-pentakisphosphate(10-) + hydrogenphosphate | cytosol | - | HMPREF9337_RS10125 | -
PMIPPT: ATP:1-phosphatidyl-1D-myo-inositol-4-phosphate 5-phosphotransferase | ATP + 1-phosphatidyl-1D-myo-inositol 4-phosphate(3-) ⇌ ADP + proton + phosphatidylinositol 4,5-bisphosphate | cytosol | - | WP_002516811.1 | -